A KEGG organism pathway
Organism: Stutzerimonas stutzeri RCH2 (Prokaryotes > Bacteria > other Gammaproteobacteria > Stutzerimonas)
Derived from the reference map by orthology, which does not show that the pathway is active here.

## Reaction sequence 1
1) Malonyl-[acyl-carrier protein] => Malonyl-[acp] methyl ester. S-Adenosyl-L-methionine + Malonyl-[acyl-carrier protein] <=> S-Adenosyl-L-homocysteine + Malonyl-[acp] methyl ester (R09543, EC 2.1.1.197). Catalysed by malonyl-CoA O-methyltransferase: Psest_0414.
2) Malonyl-[acp] methyl ester => 3-Ketoglutaryl-[acp] methyl ester. Malonyl-[acp] methyl ester + Malonyl-[acyl-carrier protein] <=> 3-Ketoglutaryl-[acp] methyl ester + CO2 + Acyl-carrier protein (R10115, EC 2.3.1.179, 2.3.1.41). Catalysed by 3-oxoacyl-[acyl-carrier-protein] synthase I: Psest_3701, Psest_2473; 3-oxoacyl-[acyl-carrier-protein] synthase II: Psest_1690, Psest_3704.
3) 3-Ketoglutaryl-[acp] methyl ester => 3-Hydroxyglutaryl-[acp] methyl ester. 3-Ketoglutaryl-[acp] methyl ester + NADPH + H+ <=> 3-Hydroxyglutaryl-[acp] methyl ester + NADP+ (R10116, EC 1.1.1.100). Catalysed by 3-oxoacyl-[acyl-carrier protein] reductase: Psest_1147, Psest_1688, Psest_2358, Psest_3703.
4) 3-Hydroxyglutaryl-[acp] methyl ester => Enoylglutaryl-[acp] methyl ester. 3-Hydroxyglutaryl-[acp] methyl ester <=> Enoylglutaryl-[acp] methyl ester + H2O (R10117, EC 4.2.1.59). Catalysed by 3-hydroxyacyl-[acyl-carrier-protein] dehydratase: Psest_2831.
5) Enoylglutaryl-[acp] methyl ester => Glutaryl-[acp] methyl ester. Enoylglutaryl-[acp] methyl ester + NADPH + H+ <=> Glutaryl-[acp] methyl ester + NADP+ (R10118, EC 1.3.1.10). Catalysed by enoyl-[acyl-carrier protein] reductase I: Psest_2063.
6) Glutaryl-[acp] methyl ester => 3-Ketopimeloyl-[acp] methyl ester. Glutaryl-[acp] methyl ester + Malonyl-[acyl-carrier protein] <=> 3-Ketopimeloyl-[acp] methyl ester + CO2 + Acyl-carrier protein (R10119, EC 2.3.1.179, 2.3.1.41). Catalysed by 3-oxoacyl-[acyl-carrier-protein] synthase I: Psest_3701, Psest_2473; 3-oxoacyl-[acyl-carrier-protein] synthase II: Psest_1690, Psest_3704.
7) 3-Ketopimeloyl-[acp] methyl ester => 3-Hydroxypimeloyl-[acp] methyl ester. 3-Ketopimeloyl-[acp] methyl ester + NADPH + H+ <=> 3-Hydroxypimeloyl-[acp] methyl ester + NADP+ (R10120, EC 1.1.1.100). Catalysed by 3-oxoacyl-[acyl-carrier protein] reductase: Psest_1147, Psest_1688, Psest_2358, Psest_3703.
8) 3-Hydroxypimeloyl-[acp] methyl ester => Enoylpimeloyl-[acp] methyl ester. 3-Hydroxypimeloyl-[acp] methyl ester <=> Enoylpimeloyl-[acp] methyl ester + H2O (R10121, EC 4.2.1.59). Catalysed by 3-hydroxyacyl-[acyl-carrier-protein] dehydratase: Psest_2831.
9) Enoylpimeloyl-[acp] methyl ester => Pimeloyl-[acyl-carrier protein] methyl ester. Enoylpimeloyl-[acp] methyl ester + NADPH + H+ <=> Pimeloyl-[acyl-carrier protein] methyl ester + NADP+ (R10122, EC 1.3.1.10). Catalysed by enoyl-[acyl-carrier protein] reductase I: Psest_2063.
10) Pimeloyl-[acyl-carrier protein] methyl ester => Pimeloyl-[acyl-carrier protein]. Pimeloyl-[acyl-carrier protein] methyl ester + H2O <=> Pimeloyl-[acyl-carrier protein] + Methanol (R09725, EC 3.1.1.85). Catalysed by pimeloyl-[acyl-carrier protein] methyl ester esterase: Psest_0413.

## Reaction sequence 2
1) Pimeloyl-[acyl-carrier protein] => 8-Amino-7-oxononanoate. Pimeloyl-[acyl-carrier protein] + L-Alanine <=> 8-Amino-7-oxononanoate + Acyl-carrier protein + CO2 (R10124, EC 2.3.1.47). Catalysed by 8-amino-7-oxononanoate synthase: Psest_0412.
2) New starting compound: Pimeloyl-CoA => 8-Amino-7-oxononanoate. Pimeloyl-CoA + L-Alanine <=> 8-Amino-7-oxononanoate + CoA + CO2 (R03210, EC 2.3.1.47). Catalysed by 8-amino-7-oxononanoate synthase: Psest_0412.
3) 8-Amino-7-oxononanoate => 7,8-Diaminononanoate. S-Adenosyl-L-methionine + 8-Amino-7-oxononanoate <=> S-Adenosyl-4-methylthio-2-oxobutanoate + 7,8-Diaminononanoate (R03231, EC 2.6.1.62). Catalysed by adenosylmethionine---8-amino-7-oxononanoate aminotransferase: Psest_0306.
4) 7,8-Diaminononanoate => Dethiobiotin. ATP + 7,8-Diaminononanoate + CO2 <=> ADP + Orthophosphate + Dethiobiotin (R03182, EC 6.3.3.3). Catalysed by dethiobiotin synthetase: Psest_0415.
5) Dethiobiotin => Biotin. Dethiobiotin + Sulfur donor + 2 S-Adenosyl-L-methionine + 2 e- + 2 H+ <=> Biotin + 2 L-Methionine + 2 5'-Deoxyadenosine (R01078, EC 2.8.1.6). Catalysed by biotin synthase: Psest_0411.

## Further reactions
- 8-Amino-7-(carboxyamino)nonanoate => Dethiobiotin. 8-Amino-7-(carboxyamino)nonanoate + ATP <=> Dethiobiotin + ADP + Orthophosphate (R12934, EC 6.3.3.3). Catalysed by dethiobiotin synthetase: Psest_0415.
- Biotin => Biotinyl-5'-AMP. ATP + Biotin <=> Diphosphate + Biotinyl-5'-AMP (R01074, EC 6.3.4.15). Catalysed by BirA family transcriptional regulator, biotin operon repressor / biotin---[acetyl-CoA-carboxylase] ligase: Psest_3628.
- Biotinyl-5'-AMP => Holo-[carboxylase]. Biotinyl-5'-AMP + Apo-[carboxylase] <=> AMP + Holo-[carboxylase] (R05145, EC 6.3.4.15). Catalysed by BirA family transcriptional regulator, biotin operon repressor / biotin---[acetyl-CoA-carboxylase] ligase: Psest_3628.

This pathway is Biotin metabolism - Stutzerimonas stutzeri RCH2.
KEGG pathway psh00780
Class: Metabolism > Metabolism of cofactors and vitamins

Biotin (vitamin H or vitamin B7) is the essential cofactor of biotin-dependent carboxylases, such as pyruvate carboxylase and acetyl-CoA carboxylase. Mammals cannot synthesize biotin, while in bacteria, fungi, and plants it is synthesized from pimelate thioester through different pathways. In E. coli and many organisms, pimelate thioester is derived from malonyl-ACP. The pathway starts with the methylation to malonyl-ACP methyl ester, followed by the fatty acid chain elongation cycle to form pimeloyl-ACP methyl ester, which is then demethylated to form pimeloyl-ACP. Pimeloyl-ACP is converted to biotin through the final four steps in the biotin bicyclic ring assembly, which are conserved among biotin-producing organisms. In B. subtilis, biotin is derived from pimeloyl-ACP formed by oxidative cleavage of long-chain acyl-ACPs. Some bacteria synthesize biotin from pimeloyl-CoA derived from pimelate. Biotin is covalently attached to biotin-dependent carboxylase by biotin protein ligase, also known as holocarboxylase synthase in mammals, to form an active holocarboxylase. After degradation of the biotinylated carboxylase into biocytin, it is further degraded by biotinidase to release free biotin, which is recycled in holocarboxylase synthesis. Biotin is catabolized by beta-oxidation of the valeric acid side chain or oxidation of sulfur in the heterocyclic ring.

## Modules complete in this genome
- Biotin biosynthesis, pimeloyl-ACP/CoA => biotin (M00123)
- Pimeloyl-ACP biosynthesis, BioC-BioH pathway, malonyl-ACP => pimeloyl-ACP (M00572)
